# Fatty acid metabolism - Bucephala clangula (common goldeneye)
KEGG pathway bcla01212
Organism: Bucephala clangula (common goldeneye) (Eukaryotes > Animals > Birds > Anseriformes)
Projected from a reference pathway through KEGG orthologs, so not all of it need apply to this organism.
Only part of this genome's gene assignments is listed here.
Class: Pathway map

Fatty acid biosynthesis, elongation (module M00083, complete in this genome):
(1) Acetyl-[acyl-carrier protein] + Malonyl-[acyl-carrier protein] => Acetoacetyl-[acp]. Acetyl-[acyl-carrier protein] + Malonyl-[acyl-carrier protein] <=> Acetoacetyl-[acp] + CO2 + Acyl-carrier protein (R04355, EC 2.3.1.179, 2.3.1.85). Catalysed by fatty acid synthase, animal type: FASN (308450939); 3-oxoacyl-[acyl-carrier-protein] synthase II: OXSM (308443867).
(2) Acetoacetyl-[acp] => (3R)-3-Hydroxybutanoyl-[acyl-carrier protein]. (3R)-3-Hydroxybutanoyl-[acyl-carrier protein] + NADP+ <=> Acetoacetyl-[acp] + NADPH + H+ (R04533, EC 2.3.1.85). Catalysed by fatty acid synthase, animal type: FASN.
(3) (3R)-3-Hydroxybutanoyl-[acyl-carrier protein] => But-2-enoyl-[acyl-carrier protein]. (3R)-3-Hydroxybutanoyl-[acyl-carrier protein] <=> But-2-enoyl-[acyl-carrier protein] + H2O (R04428, EC 2.3.1.85). Catalysed by fatty acid synthase, animal type: FASN.
(4) But-2-enoyl-[acyl-carrier protein] => Butyryl-[acp]. Butyryl-[acp] + NADP+ <=> But-2-enoyl-[acyl-carrier protein] + NADPH + H+ (R04430, EC 2.3.1.85, 1.3.1.-). Catalysed by fatty acid synthase, animal type: FASN; mitochondrial enoyl-[acyl-carrier protein] reductase / trans-2-enoyl-CoA reductase: MECR (308452334).
(5) Butyryl-[acp] + Malonyl-[acyl-carrier protein] => 3-Oxohexanoyl-[acp]. Butyryl-[acp] + Malonyl-[acyl-carrier protein] <=> 3-Oxohexanoyl-[acp] + CO2 + Acyl-carrier protein (R04952, EC 2.3.1.179, 2.3.1.85). Catalysed by fatty acid synthase, animal type: FASN; 3-oxoacyl-[acyl-carrier-protein] synthase II: OXSM.
(6) 3-Oxohexanoyl-[acp] => (3R)-3-Hydroxyhexanoyl-[acyl-carrier protein]. (3R)-3-Hydroxyhexanoyl-[acyl-carrier protein] + NADP+ <=> 3-Oxohexanoyl-[acp] + NADPH + H+ (R04953, EC 2.3.1.85). Catalysed by fatty acid synthase, animal type: FASN.
(7) (3R)-3-Hydroxyhexanoyl-[acyl-carrier protein] => trans-Hex-2-enoyl-[acp]. (3R)-3-Hydroxyhexanoyl-[acyl-carrier protein] <=> trans-Hex-2-enoyl-[acp] + H2O (R04954, EC 2.3.1.85). Catalysed by fatty acid synthase, animal type: FASN.
(8) trans-Hex-2-enoyl-[acp] => Hexanoyl-[acp]. Hexanoyl-[acp] + NADP+ <=> trans-Hex-2-enoyl-[acp] + NADPH + H+ (R04956, EC 2.3.1.85, 1.3.1.-). Catalysed by fatty acid synthase, animal type: FASN; mitochondrial enoyl-[acyl-carrier protein] reductase / trans-2-enoyl-CoA reductase: MECR.
(9) Hexanoyl-[acp] + Malonyl-[acyl-carrier protein] => 3-Oxooctanoyl-[acp]. Hexanoyl-[acp] + Malonyl-[acyl-carrier protein] <=> 3-Oxooctanoyl-[acp] + CO2 + Acyl-carrier protein (R04957, EC 2.3.1.179, 2.3.1.85). Catalysed by fatty acid synthase, animal type: FASN; 3-oxoacyl-[acyl-carrier-protein] synthase II: OXSM.
(10) 3-Oxooctanoyl-[acp] => (3R)-3-Hydroxyoctanoyl-[acyl-carrier protein]. (3R)-3-Hydroxyoctanoyl-[acyl-carrier protein] + NADP+ <=> 3-Oxooctanoyl-[acp] + NADPH + H+ (R04536, EC 2.3.1.85). Catalysed by fatty acid synthase, animal type: FASN.
(11) (3R)-3-Hydroxyoctanoyl-[acyl-carrier protein] => trans-Oct-2-enoyl-[acp]. (3R)-3-Hydroxyoctanoyl-[acyl-carrier protein] <=> trans-Oct-2-enoyl-[acp] + H2O (R04537, EC 2.3.1.85). Catalysed by fatty acid synthase, animal type: FASN.
(12) trans-Oct-2-enoyl-[acp] => Octanoyl-[acp]. Octanoyl-[acp] + NADP+ <=> trans-Oct-2-enoyl-[acp] + NADPH + H+ (R04959, EC 2.3.1.85, 1.3.1.-). Catalysed by fatty acid synthase, animal type: FASN; mitochondrial enoyl-[acyl-carrier protein] reductase / trans-2-enoyl-CoA reductase: MECR.
(13) Octanoyl-[acp] + Malonyl-[acyl-carrier protein] => 3-Oxodecanoyl-[acp]. Octanoyl-[acp] + Malonyl-[acyl-carrier protein] <=> 3-Oxodecanoyl-[acp] + CO2 + Acyl-carrier protein (R04960, EC 2.3.1.179, 2.3.1.85). Catalysed by fatty acid synthase, animal type: FASN; 3-oxoacyl-[acyl-carrier-protein] synthase II: OXSM.
(14) 3-Oxodecanoyl-[acp] => (3R)-3-Hydroxydecanoyl-[acyl-carrier protein]. (3R)-3-Hydroxydecanoyl-[acyl-carrier protein] + NADP+ <=> 3-Oxodecanoyl-[acp] + NADPH (R04534, EC 2.3.1.85). Catalysed by fatty acid synthase, animal type: FASN.
(15) (3R)-3-Hydroxydecanoyl-[acyl-carrier protein] => trans-Dec-2-enoyl-[acp]. (3R)-3-Hydroxydecanoyl-[acyl-carrier protein] <=> trans-Dec-2-enoyl-[acp] + H2O (R04535, EC 2.3.1.85). Catalysed by fatty acid synthase, animal type: FASN.
(16) trans-Dec-2-enoyl-[acp] => Decanoyl-[acp]. Decanoyl-[acp] + NADP+ <=> trans-Dec-2-enoyl-[acp] + NADPH + H+ (R04962, EC 2.3.1.85, 1.3.1.-). Catalysed by fatty acid synthase, animal type: FASN; mitochondrial enoyl-[acyl-carrier protein] reductase / trans-2-enoyl-CoA reductase: MECR.
(17) Decanoyl-[acp] + Malonyl-[acyl-carrier protein] => 3-Oxododecanoyl-[acp]. Decanoyl-[acp] + Malonyl-[acyl-carrier protein] <=> 3-Oxododecanoyl-[acp] + CO2 + Acyl-carrier protein (R04963, EC 2.3.1.179, 2.3.1.85). Catalysed by fatty acid synthase, animal type: FASN; 3-oxoacyl-[acyl-carrier-protein] synthase II: OXSM.
(18) 3-Oxododecanoyl-[acp] => (3R)-3-Hydroxydodecanoyl-[acyl-carrier protein]. (3R)-3-Hydroxydodecanoyl-[acyl-carrier protein] + NADP+ <=> 3-Oxododecanoyl-[acp] + NADPH + H+ (R04964, EC 2.3.1.85). Catalysed by fatty acid synthase, animal type: FASN.
(19) (3R)-3-Hydroxydodecanoyl-[acyl-carrier protein] => trans-Dodec-2-enoyl-[acp]. (3R)-3-Hydroxydodecanoyl-[acyl-carrier protein] <=> trans-Dodec-2-enoyl-[acp] + H2O (R04965, EC 2.3.1.85). Catalysed by fatty acid synthase, animal type: FASN.
(20) trans-Dodec-2-enoyl-[acp] => Dodecanoyl-[acyl-carrier protein]. Dodecanoyl-[acyl-carrier protein] + NADP+ <=> trans-Dodec-2-enoyl-[acp] + NADPH + H+ (R04725, EC 2.3.1.85, 1.3.1.-). Catalysed by fatty acid synthase, animal type: FASN; mitochondrial enoyl-[acyl-carrier protein] reductase / trans-2-enoyl-CoA reductase: MECR.
(21) Dodecanoyl-[acyl-carrier protein] + Malonyl-[acyl-carrier protein] => 3-Oxotetradecanoyl-[acp]. Dodecanoyl-[acyl-carrier protein] + Malonyl-[acyl-carrier protein] <=> 3-Oxotetradecanoyl-[acp] + CO2 + Acyl-carrier protein (R04726, EC 2.3.1.179, 2.3.1.85). Catalysed by fatty acid synthase, animal type: FASN; 3-oxoacyl-[acyl-carrier-protein] synthase II: OXSM.
(22) 3-Oxotetradecanoyl-[acp] => (3R)-3-Hydroxytetradecanoyl-[acyl-carrier protein]. (3R)-3-Hydroxytetradecanoyl-[acyl-carrier protein] + NADP+ <=> 3-Oxotetradecanoyl-[acp] + NADPH + H+ (R04566, EC 2.3.1.85). Catalysed by fatty acid synthase, animal type: FASN.
(23) (3R)-3-Hydroxytetradecanoyl-[acyl-carrier protein] => trans-Tetradec-2-enoyl-[acp]. (3R)-3-Hydroxytetradecanoyl-[acyl-carrier protein] <=> trans-Tetradec-2-enoyl-[acp] + H2O (R04568, EC 2.3.1.85). Catalysed by fatty acid synthase, animal type: FASN.
(24) trans-Tetradec-2-enoyl-[acp] => Tetradecanoyl-[acp]. Tetradecanoyl-[acp] + NADP+ <=> trans-Tetradec-2-enoyl-[acp] + NADPH + H+ (R04967, EC 2.3.1.85, 1.3.1.-). Catalysed by fatty acid synthase, animal type: FASN; mitochondrial enoyl-[acyl-carrier protein] reductase / trans-2-enoyl-CoA reductase: MECR.
(25) Tetradecanoyl-[acp] + Malonyl-[acyl-carrier protein] => 3-Oxohexadecanoyl-[acp]. Tetradecanoyl-[acp] + Malonyl-[acyl-carrier protein] <=> 3-Oxohexadecanoyl-[acp] + CO2 + Acyl-carrier protein (R04968, EC 2.3.1.179, 2.3.1.85). Catalysed by fatty acid synthase, animal type: FASN; 3-oxoacyl-[acyl-carrier-protein] synthase II: OXSM.
(26) 3-Oxohexadecanoyl-[acp] => (3R)-3-Hydroxypalmitoyl-[acyl-carrier protein]. (3R)-3-Hydroxypalmitoyl-[acyl-carrier protein] + NADP+ <=> 3-Oxohexadecanoyl-[acp] + NADPH + H+ (R04543, EC 2.3.1.85). Catalysed by fatty acid synthase, animal type: FASN.
(27) (3R)-3-Hydroxypalmitoyl-[acyl-carrier protein] => trans-Hexadec-2-enoyl-[acp]. (3R)-3-Hydroxypalmitoyl-[acyl-carrier protein] <=> trans-Hexadec-2-enoyl-[acp] + H2O (R04544, EC 2.3.1.85). Catalysed by fatty acid synthase, animal type: FASN.
(28) trans-Hexadec-2-enoyl-[acp] => Hexadecanoyl-[acp]. Hexadecanoyl-[acp] + NADP+ <=> trans-Hexadec-2-enoyl-[acp] + NADPH + H+ (R04970, EC 2.3.1.85, 1.3.1.-). Catalysed by fatty acid synthase, animal type: FASN; mitochondrial enoyl-[acyl-carrier protein] reductase / trans-2-enoyl-CoA reductase: MECR.

beta-Oxidation (module M00087, complete in this genome):
(1) Palmitoyl-CoA => trans-Hexadec-2-enoyl-CoA. Palmitoyl-CoA + FAD <=> trans-Hexadec-2-enoyl-CoA + FADH2 (R01279, EC 1.3.3.6, 1.3.8.7). Catalysed by acyl-CoA oxidase: ACOX3 (308443211), ACOX1 (308450966); acyl-CoA dehydrogenase: ACADM (308453926).
(2) trans-Hexadec-2-enoyl-CoA <=> (S)-3-Hydroxyhexadecanoyl-CoA. (S)-3-Hydroxyhexadecanoyl-CoA <=> trans-Hexadec-2-enoyl-CoA + H2O (R04738, EC 4.2.1.17). Catalysed by enoyl-CoA hydratase: ECHS1 (308445996); enoyl-CoA hydratase / 3-hydroxyacyl-CoA dehydrogenase / 3,2-trans-enoyl-CoA isomerase: EHHADH (308447330); enoyl-CoA hydratase / long-chain 3-hydroxyacyl-CoA dehydrogenase: HADHA (308440481).
(3) (S)-3-Hydroxyhexadecanoyl-CoA <=> 3-Oxopalmitoyl-CoA. (S)-3-Hydroxyhexadecanoyl-CoA + NAD+ <=> 3-Oxopalmitoyl-CoA + NADH + H+ (R04737, EC 1.1.1.211, 1.1.1.35). Catalysed by enoyl-CoA hydratase / 3-hydroxyacyl-CoA dehydrogenase / 3,2-trans-enoyl-CoA isomerase: EHHADH; enoyl-CoA hydratase / long-chain 3-hydroxyacyl-CoA dehydrogenase: HADHA.
(4) 3-Oxopalmitoyl-CoA <=> Tetradecanoyl-CoA + Acetyl-CoA. Tetradecanoyl-CoA + Acetyl-CoA <=> CoA + 3-Oxopalmitoyl-CoA (R03991, EC 2.3.1.16). Catalysed by acetyl-CoA acyltransferase 2: ACAA2 (308455079).
(5) Tetradecanoyl-CoA => trans-Tetradec-2-enoyl-CoA. Tetradecanoyl-CoA + FAD <=> trans-Tetradec-2-enoyl-CoA + FADH2 (R03990, EC 1.3.3.6, 1.3.8.7). Catalysed by acyl-CoA oxidase: ACOX3, ACOX1; acyl-CoA dehydrogenase: ACADM.
(6) trans-Tetradec-2-enoyl-CoA <=> (S)-3-Hydroxytetradecanoyl-CoA. (S)-3-Hydroxytetradecanoyl-CoA <=> trans-Tetradec-2-enoyl-CoA + H2O (R04740, EC 4.2.1.17). Catalysed by enoyl-CoA hydratase: ECHS1; enoyl-CoA hydratase / 3-hydroxyacyl-CoA dehydrogenase / 3,2-trans-enoyl-CoA isomerase: EHHADH; enoyl-CoA hydratase / long-chain 3-hydroxyacyl-CoA dehydrogenase: HADHA.
(7) (S)-3-Hydroxytetradecanoyl-CoA <=> 3-Oxotetradecanoyl-CoA. (S)-3-Hydroxytetradecanoyl-CoA + NAD+ <=> 3-Oxotetradecanoyl-CoA + NADH (R04739, EC 1.1.1.211, 1.1.1.35). Catalysed by enoyl-CoA hydratase / 3-hydroxyacyl-CoA dehydrogenase / 3,2-trans-enoyl-CoA isomerase: EHHADH; enoyl-CoA hydratase / long-chain 3-hydroxyacyl-CoA dehydrogenase: HADHA.
(8) 3-Oxotetradecanoyl-CoA <=> Lauroyl-CoA + Acetyl-CoA. Lauroyl-CoA + Acetyl-CoA <=> CoA + 3-Oxotetradecanoyl-CoA (R03858, EC 2.3.1.16). Catalysed by acetyl-CoA acyltransferase 2: ACAA2.
(9) Lauroyl-CoA => 2-trans-Dodecenoyl-CoA. Lauroyl-CoA + FAD <=> 2-trans-Dodecenoyl-CoA + FADH2 (R03857, EC 1.3.3.6, 1.3.8.7). Catalysed by acyl-CoA oxidase: ACOX3, ACOX1; acyl-CoA dehydrogenase: ACADM.
(10) 2-trans-Dodecenoyl-CoA <=> (S)-3-Hydroxydodecanoyl-CoA. (S)-3-Hydroxydodecanoyl-CoA <=> 2-trans-Dodecenoyl-CoA + H2O (R04170, EC 4.2.1.17). Catalysed by enoyl-CoA hydratase: ECHS1; enoyl-CoA hydratase / 3-hydroxyacyl-CoA dehydrogenase / 3,2-trans-enoyl-CoA isomerase: EHHADH; enoyl-CoA hydratase / long-chain 3-hydroxyacyl-CoA dehydrogenase: HADHA.
(11) (S)-3-Hydroxydodecanoyl-CoA <=> 3-Oxododecanoyl-CoA. (S)-3-Hydroxydodecanoyl-CoA + NAD+ <=> 3-Oxododecanoyl-CoA + NADH + H+ (R04741, EC 1.1.1.211, 1.1.1.35). Catalysed by enoyl-CoA hydratase / 3-hydroxyacyl-CoA dehydrogenase / 3,2-trans-enoyl-CoA isomerase: EHHADH; enoyl-CoA hydratase / long-chain 3-hydroxyacyl-CoA dehydrogenase: HADHA.
(12) 3-Oxododecanoyl-CoA <=> Decanoyl-CoA + Acetyl-CoA. Decanoyl-CoA + Acetyl-CoA <=> CoA + 3-Oxododecanoyl-CoA (R04742, EC 2.3.1.16). Catalysed by acetyl-CoA acyltransferase 2: ACAA2.
(13) Decanoyl-CoA => trans-Dec-2-enoyl-CoA. Decanoyl-CoA + FAD <=> trans-Dec-2-enoyl-CoA + FADH2 (R04754, EC 1.3.3.6, 1.3.8.7). Catalysed by acyl-CoA oxidase: ACOX3, ACOX1; acyl-CoA dehydrogenase: ACADM.
(14) trans-Dec-2-enoyl-CoA <=> (S)-Hydroxydecanoyl-CoA. (S)-Hydroxydecanoyl-CoA <=> trans-Dec-2-enoyl-CoA + H2O (R04744, EC 4.2.1.17). Catalysed by enoyl-CoA hydratase: ECHS1; enoyl-CoA hydratase / 3-hydroxyacyl-CoA dehydrogenase / 3,2-trans-enoyl-CoA isomerase: EHHADH; enoyl-CoA hydratase / long-chain 3-hydroxyacyl-CoA dehydrogenase: HADHA.
(15) (S)-Hydroxydecanoyl-CoA <=> 3-Oxodecanoyl-CoA. (S)-Hydroxydecanoyl-CoA + NAD+ <=> 3-Oxodecanoyl-CoA + NADH + H+ (R04743, EC 1.1.1.211, 1.1.1.35). Catalysed by enoyl-CoA hydratase / 3-hydroxyacyl-CoA dehydrogenase / 3,2-trans-enoyl-CoA isomerase: EHHADH; enoyl-CoA hydratase / long-chain 3-hydroxyacyl-CoA dehydrogenase: HADHA.
(16) 3-Oxodecanoyl-CoA <=> Octanoyl-CoA + Acetyl-CoA. Octanoyl-CoA + Acetyl-CoA <=> CoA + 3-Oxodecanoyl-CoA (R03778, EC 2.3.1.16). Catalysed by acetyl-CoA acyltransferase 2: ACAA2.
(17) Octanoyl-CoA => trans-Oct-2-enoyl-CoA. Octanoyl-CoA + FAD <=> trans-Oct-2-enoyl-CoA + FADH2 (R03777, EC 1.3.3.6, 1.3.8.7). Catalysed by acyl-CoA oxidase: ACOX3, ACOX1; acyl-CoA dehydrogenase: ACADM.
(18) trans-Oct-2-enoyl-CoA <=> (S)-3-Hydroxyoctanoyl-CoA. (S)-3-Hydroxyoctanoyl-CoA <=> trans-Oct-2-enoyl-CoA + H2O (R04746, EC 4.2.1.17). Catalysed by enoyl-CoA hydratase: ECHS1; enoyl-CoA hydratase / 3-hydroxyacyl-CoA dehydrogenase / 3,2-trans-enoyl-CoA isomerase: EHHADH; enoyl-CoA hydratase / long-chain 3-hydroxyacyl-CoA dehydrogenase: HADHA.
(19) (S)-3-Hydroxyoctanoyl-CoA <=> 3-Oxooctanoyl-CoA. (S)-3-Hydroxyoctanoyl-CoA + NAD+ <=> 3-Oxooctanoyl-CoA + NADH + H+ (R04745, EC 1.1.1.211, 1.1.1.35). Catalysed by enoyl-CoA hydratase / 3-hydroxyacyl-CoA dehydrogenase / 3,2-trans-enoyl-CoA isomerase: EHHADH; enoyl-CoA hydratase / long-chain 3-hydroxyacyl-CoA dehydrogenase: HADHA.
(20) 3-Oxooctanoyl-CoA <=> Hexanoyl-CoA + Acetyl-CoA. Hexanoyl-CoA + Acetyl-CoA <=> CoA + 3-Oxooctanoyl-CoA (R04747, EC 2.3.1.16). Catalysed by acetyl-CoA acyltransferase 2: ACAA2.
(21) Hexanoyl-CoA => trans-Hex-2-enoyl-CoA. Hexanoyl-CoA + FAD <=> trans-Hex-2-enoyl-CoA + FADH2 (R04751, EC 1.3.3.6, 1.3.8.7). Catalysed by acyl-CoA oxidase: ACOX3, ACOX1; acyl-CoA dehydrogenase: ACADM.
(22) trans-Hex-2-enoyl-CoA <=> (S)-Hydroxyhexanoyl-CoA. (S)-Hydroxyhexanoyl-CoA <=> trans-Hex-2-enoyl-CoA + H2O (R04749, EC 4.2.1.17). Catalysed by enoyl-CoA hydratase: ECHS1; enoyl-CoA hydratase / 3-hydroxyacyl-CoA dehydrogenase / 3,2-trans-enoyl-CoA isomerase: EHHADH; enoyl-CoA hydratase / long-chain 3-hydroxyacyl-CoA dehydrogenase: HADHA.
(23) (S)-Hydroxyhexanoyl-CoA <=> 3-Oxohexanoyl-CoA. (S)-Hydroxyhexanoyl-CoA + NAD+ <=> 3-Oxohexanoyl-CoA + NADH + H+ (R04748, EC 1.1.1.211, 1.1.1.35). Catalysed by enoyl-CoA hydratase / 3-hydroxyacyl-CoA dehydrogenase / 3,2-trans-enoyl-CoA isomerase: EHHADH; enoyl-CoA hydratase / long-chain 3-hydroxyacyl-CoA dehydrogenase: HADHA.
(24) 3-Oxohexanoyl-CoA <=> Butanoyl-CoA + Acetyl-CoA. Acetyl-CoA + Butanoyl-CoA <=> CoA + 3-Oxohexanoyl-CoA (R01177, EC 2.3.1.16). Catalysed by acetyl-CoA acyltransferase 2: ACAA2.
(25) Butanoyl-CoA <=> Crotonoyl-CoA. Butanoyl-CoA + FAD <=> FADH2 + Crotonoyl-CoA (R01175, EC 1.3.3.6, 1.3.8.7). Catalysed by acyl-CoA oxidase: ACOX3, ACOX1; acyl-CoA dehydrogenase: ACADM.
(26) Crotonoyl-CoA <=> (S)-3-Hydroxybutanoyl-CoA. (S)-3-Hydroxybutanoyl-CoA <=> Crotonoyl-CoA + H2O (R03026, EC 4.2.1.17). Catalysed by enoyl-CoA hydratase: ECHS1; enoyl-CoA hydratase / 3-hydroxyacyl-CoA dehydrogenase / 3,2-trans-enoyl-CoA isomerase: EHHADH; enoyl-CoA hydratase / long-chain 3-hydroxyacyl-CoA dehydrogenase: HADHA.
(27) (S)-3-Hydroxybutanoyl-CoA <=> Acetoacetyl-CoA. (S)-3-Hydroxybutanoyl-CoA + NAD+ <=> Acetoacetyl-CoA + NADH + H+ (R01975, EC 1.1.1.35). Catalysed by enoyl-CoA hydratase / 3-hydroxyacyl-CoA dehydrogenase / 3,2-trans-enoyl-CoA isomerase: EHHADH.
(28) Acetoacetyl-CoA <=> Acetyl-CoA. 2 Acetyl-CoA <=> CoA + Acetoacetyl-CoA (R00238, EC 2.3.1.16). Catalysed by acetyl-CoA acyltransferase 2: ACAA2.

Fatty acid elongation in mitochondria (module M00085, complete in this genome):
(1) Acyl-CoA + Acetyl-CoA => 3-Oxoacyl-CoA. Acyl-CoA + Acetyl-CoA <=> CoA + 3-Oxoacyl-CoA (R00391, EC 2.3.1.16). Catalysed by acetyl-CoA acyltransferase 2: ACAA2.
(2) 3-Oxoacyl-CoA => (3S)-3-Hydroxyacyl-CoA. (3S)-3-Hydroxyacyl-CoA + NAD+ <=> 3-Oxoacyl-CoA + NADH + H+ (R01778, EC 1.1.1.211). Catalysed by enoyl-CoA hydratase / long-chain 3-hydroxyacyl-CoA dehydrogenase: HADHA.
(3) (3S)-3-Hydroxyacyl-CoA => trans-2,3-Dehydroacyl-CoA. (3S)-3-Hydroxyacyl-CoA <=> trans-2,3-Dehydroacyl-CoA + H2O (R02685, EC 4.2.1.17). Catalysed by enoyl-CoA hydratase: ECHS1; enoyl-CoA hydratase / long-chain 3-hydroxyacyl-CoA dehydrogenase: HADHA.
(4) trans-2,3-Dehydroacyl-CoA => Acyl-CoA. Acyl-CoA + NADP+ <=> trans-2,3-Dehydroacyl-CoA + NADPH + H+ (R07162, EC 1.3.1.38). Catalysed by mitochondrial enoyl-[acyl-carrier protein] reductase / trans-2-enoyl-CoA reductase: MECR.
(5) From the substrate of step 1: Butanoyl-CoA + Acetyl-CoA <=> 3-Oxohexanoyl-CoA. Reaction R01177 (ACAA2), as in step 24 of module M00087.
(6) 3-Oxohexanoyl-CoA <=> (S)-Hydroxyhexanoyl-CoA. Reaction R04748 (EHHADH, HADHA), as in step 23 of module M00087.
(7) (S)-Hydroxyhexanoyl-CoA <=> trans-Hex-2-enoyl-CoA. Reaction R04749 (ECHS1, EHHADH, HADHA), as in step 22 of module M00087.
(8) trans-Hex-2-enoyl-CoA => Hexanoyl-CoA. trans-Hex-2-enoyl-CoA + NADPH + H+ <=> Hexanoyl-CoA + NADP+ (R06985, EC 1.3.1.38). Catalysed by mitochondrial enoyl-[acyl-carrier protein] reductase / trans-2-enoyl-CoA reductase: MECR.
(9) Hexanoyl-CoA + Acetyl-CoA <=> 3-Oxooctanoyl-CoA. Reaction R04747 (ACAA2), as in step 20 of module M00087.
(10) 3-Oxooctanoyl-CoA <=> (S)-3-Hydroxyoctanoyl-CoA. Reaction R04745 (EHHADH, HADHA), as in step 19 of module M00087.
(11) (S)-3-Hydroxyoctanoyl-CoA <=> trans-Oct-2-enoyl-CoA. Reaction R04746 (ECHS1, EHHADH, HADHA), as in step 18 of module M00087.
(12) trans-Oct-2-enoyl-CoA => Octanoyl-CoA. Octanoyl-CoA + NADP+ <=> trans-Oct-2-enoyl-CoA + NADPH + H+ (R03776, EC 1.3.1.38). Catalysed by mitochondrial enoyl-[acyl-carrier protein] reductase / trans-2-enoyl-CoA reductase: MECR.
(13) Octanoyl-CoA + Acetyl-CoA <=> 3-Oxodecanoyl-CoA. Reaction R03778 (ACAA2), as in step 16 of module M00087.
(14) 3-Oxodecanoyl-CoA <=> (S)-Hydroxydecanoyl-CoA. Reaction R04743 (EHHADH, HADHA), as in step 15 of module M00087.
(15) (S)-Hydroxydecanoyl-CoA <=> trans-Dec-2-enoyl-CoA. Reaction R04744 (ECHS1, EHHADH, HADHA), as in step 14 of module M00087.
(16) trans-Dec-2-enoyl-CoA => Decanoyl-CoA. Decanoyl-CoA + NADP+ <=> trans-Dec-2-enoyl-CoA + NADPH + H+ (R04753, EC 1.3.1.38). Catalysed by mitochondrial enoyl-[acyl-carrier protein] reductase / trans-2-enoyl-CoA reductase: MECR.
(17) Decanoyl-CoA + Acetyl-CoA <=> 3-Oxododecanoyl-CoA. Reaction R04742 (ACAA2), as in step 12 of module M00087.
(18) 3-Oxododecanoyl-CoA <=> (S)-3-Hydroxydodecanoyl-CoA. Reaction R04741 (EHHADH, HADHA), as in step 11 of module M00087.
(19) (S)-3-Hydroxydodecanoyl-CoA <=> 2-trans-Dodecenoyl-CoA. Reaction R04170 (ECHS1, EHHADH, HADHA), as in step 10 of module M00087.
(20) 2-trans-Dodecenoyl-CoA => Lauroyl-CoA. Lauroyl-CoA + NADP+ <=> 2-trans-Dodecenoyl-CoA + NADPH + H+ (R03856, EC 1.3.1.38). Catalysed by mitochondrial enoyl-[acyl-carrier protein] reductase / trans-2-enoyl-CoA reductase: MECR.
(21) Lauroyl-CoA + Acetyl-CoA <=> 3-Oxotetradecanoyl-CoA. Reaction R03858 (ACAA2), as in step 8 of module M00087.
(22) 3-Oxotetradecanoyl-CoA <=> (S)-3-Hydroxytetradecanoyl-CoA. Reaction R04739 (EHHADH, HADHA), as in step 7 of module M00087.
(23) (S)-3-Hydroxytetradecanoyl-CoA <=> trans-Tetradec-2-enoyl-CoA. Reaction R04740 (ECHS1, EHHADH, HADHA), as in step 6 of module M00087.
(24) trans-Tetradec-2-enoyl-CoA => Tetradecanoyl-CoA. Tetradecanoyl-CoA + NADP+ <=> trans-Tetradec-2-enoyl-CoA + NADPH + H+ (R03989, EC 1.3.1.38). Catalysed by mitochondrial enoyl-[acyl-carrier protein] reductase / trans-2-enoyl-CoA reductase: MECR.
(25) Tetradecanoyl-CoA + Acetyl-CoA <=> 3-Oxopalmitoyl-CoA. Reaction R03991 (ACAA2), as in step 4 of module M00087.
(26) 3-Oxopalmitoyl-CoA <=> (S)-3-Hydroxyhexadecanoyl-CoA. Reaction R04737 (EHHADH, HADHA), as in step 3 of module M00087.
(27) (S)-3-Hydroxyhexadecanoyl-CoA <=> trans-Hexadec-2-enoyl-CoA. Reaction R04738 (ECHS1, EHHADH, HADHA), as in step 2 of module M00087.
(28) trans-Hexadec-2-enoyl-CoA => Palmitoyl-CoA. Palmitoyl-CoA + NADP+ <=> trans-Hexadec-2-enoyl-CoA + NADPH + H+ (R01278, EC 1.3.1.38). Catalysed by mitochondrial enoyl-[acyl-carrier protein] reductase / trans-2-enoyl-CoA reductase: MECR.

beta-Oxidation, peroxisome, VLCFA (module M00861, partly present):
(1) (6Z,9Z,12Z,15Z,18Z,21Z)-Tetracosahexaenoyl-CoA => (2E,6Z,9Z,12Z,15Z,18Z,21Z)-Tetracosaheptaenoyl-CoA. (6Z,9Z,12Z,15Z,18Z,21Z)-Tetracosahexaenoyl-CoA + Oxygen <=> (2E,6Z,9Z,12Z,15Z,18Z,21Z)-Tetracosaheptaenoyl-CoA + Hydrogen peroxide (R07934, EC 1.3.3.6). Catalysed by acyl-CoA oxidase: ACOX3, ACOX1.
(2) (2E,6Z,9Z,12Z,15Z,18Z,21Z)-Tetracosaheptaenoyl-CoA => (3R,6Z,9Z,12Z,15Z,18Z,21Z)-3-Hydroxytetracosahexaenoyl-CoA. Reaction R07935.
(3) (3R,6Z,9Z,12Z,15Z,18Z,21Z)-3-Hydroxytetracosahexaenoyl-CoA => (6Z,9Z,12Z,15Z,18Z,21Z)-3-Oxotetracosahexaenoyl-CoA. Reaction R07936.
(4) (6Z,9Z,12Z,15Z,18Z,21Z)-3-Oxotetracosahexaenoyl-CoA => (4Z,7Z,10Z,13Z,16Z,19Z)-Docosahexaenoyl-CoA. (4Z,7Z,10Z,13Z,16Z,19Z)-Docosahexaenoyl-CoA + Acetyl-CoA <=> CoA + (6Z,9Z,12Z,15Z,18Z,21Z)-3-Oxotetracosahexaenoyl-CoA (R07937, EC 2.3.1.176). Catalysed by sterol carrier protein 2: SCP2 (308446905).
(5) New starting compound: (6Z,9Z,12Z,15Z,18Z)-Tetracosapentaenoyl-CoA => (2E,6Z,9Z,12Z,15Z,18Z)-Tetracosahexaenoyl-CoA. (6Z,9Z,12Z,15Z,18Z)-Tetracosapentaenoyl-CoA + Oxygen <=> (2E,6Z,9Z,12Z,15Z,18Z)-Tetracosahexaenoyl-CoA + Hydrogen peroxide (R07950, EC 1.3.3.6). Catalysed by acyl-CoA oxidase: ACOX3, ACOX1.
(6) (2E,6Z,9Z,12Z,15Z,18Z)-Tetracosahexaenoyl-CoA => (3R,6Z,9Z,12Z,15Z,18Z)-3-Hydroxytetracosapentaenoyl-CoA. Reaction R07951.
(7) (3R,6Z,9Z,12Z,15Z,18Z)-3-Hydroxytetracosapentaenoyl-CoA => (6Z,9Z,12Z,15Z,18Z)-3-Oxotetracosapentaenoyl-CoA. Reaction R07952.
(8) (6Z,9Z,12Z,15Z,18Z)-3-Oxotetracosapentaenoyl-CoA => (4Z,7Z,10Z,13Z,16Z)-Docosapentaenoyl-CoA. (4Z,7Z,10Z,13Z,16Z)-Docosapentaenoyl-CoA + Acetyl-CoA <=> CoA + (6Z,9Z,12Z,15Z,18Z)-3-Oxotetracosapentaenoyl-CoA (R07953, EC 2.3.1.176). Catalysed by sterol carrier protein 2: SCP2.

Fatty acid biosynthesis, initiation (module M00082, partly present):
(1) Acetyl-CoA => Malonyl-CoA. Reaction R00742.
(2) Malonyl-CoA => Malonyl-[acyl-carrier protein]. Malonyl-CoA + Acyl-carrier protein <=> CoA + Malonyl-[acyl-carrier protein] (R01626, EC 2.3.1.85). Catalysed by fatty acid synthase, animal type: FASN.
(3) From the substrate of step 1: Acetyl-CoA => Acetyl-[acyl-carrier protein]. Acetyl-CoA + Acyl-carrier protein <=> CoA + Acetyl-[acyl-carrier protein] (R01624, EC 2.3.1.85). Catalysed by fatty acid synthase, animal type: FASN.
(4) Acetyl-[acyl-carrier protein] + Malonyl-[acyl-carrier protein] => Acetoacetyl-[acp]. Reaction R04355 (FASN, OXSM), as in step 1 of module M00083.

Further reactions:
Hexadecanoic acid => Palmitoyl-CoA. ATP + Hexadecanoic acid + CoA <=> AMP + Palmitoyl-CoA + Diphosphate (R01280, EC 6.2.1.3). Catalysed by long-chain-fatty-acid---CoA ligase: ACSL1 (308442519), ACSL5 (308445902), ACSL3 (308447449), ACSL4 (308449010), ACSL6 (308449230).
Hexadecanoyl-[acp] => Hexadecanoic acid. Hexadecanoyl-[acp] + H2O <=> Acyl-carrier protein + Hexadecanoic acid (R01706, EC 2.3.1.85). Catalysed by fatty acid synthase, animal type: FASN.
Hexadecanoyl-[acp] => 3-Oxostearoyl-[acp]. Hexadecanoyl-[acp] + Malonyl-[acyl-carrier protein] <=> 3-Oxostearoyl-[acp] + Acyl-carrier protein + CO2 (R07762, EC 2.3.1.179). Catalysed by 3-oxoacyl-[acyl-carrier-protein] synthase II: OXSM.
Palmitoyl-CoA => Hexadecanoic acid. Palmitoyl-CoA + H2O <=> CoA + Hexadecanoic acid (R01274, EC 3.1.2.22). Catalysed by palmitoyl-protein thioesterase: PPT1 (308452536).
(2E)-Octadecenoyl-CoA => Stearoyl-CoA. (2E)-Octadecenoyl-CoA + NADPH + H+ <=> Stearoyl-CoA + NADP+ (R07761, EC 1.3.1.93). Catalysed by very-long-chain enoyl-CoA reductase: LOC308446910 (308446910), TECR (308454729).
Links Stearoyl-CoA and Oleoyl-CoA. Stearoyl-CoA + 2 Ferrocytochrome b5 + Oxygen + 2 H+ <=> Oleoyl-CoA + 2 Ferricytochrome b5 + 2 H2O (R02222, EC 1.14.19.1). Catalysed by stearoyl-CoA desaturase (Delta-9 desaturase): SCD5 (308442994), SCD (308446116).
Linoleoyl-CoA => gamma-Linolenoyl-CoA. Linoleoyl-CoA + 2 Ferrocytochrome b5 + Oxygen + 2 H+ <=> gamma-Linolenoyl-CoA + 2 Ferricytochrome b5 + 2 H2O (R03814, EC 1.14.19.3). Catalysed by acyl-CoA 6-desaturase (Delta-6 desaturase): LOC308444841 (308444841).
(9Z,12Z,15Z)-Octadecatrienoyl-CoA => (6Z,9Z,12Z,15Z)-Octadecatetraenoyl-CoA. (9Z,12Z,15Z)-Octadecatrienoyl-CoA + 2 Ferrocytochrome b5 + Oxygen + 2 H+ <=> (6Z,9Z,12Z,15Z)-Octadecatetraenoyl-CoA + 2 Ferricytochrome b5 + 2 H2O (R07933, EC 1.14.19.3). Catalysed by acyl-CoA 6-desaturase (Delta-6 desaturase): LOC308444841.
Oleoyl-CoA => (6Z,9Z)-Octadecadienoyl-CoA. Oleoyl-CoA + 2 Ferrocytochrome b5 + Oxygen + 2 H+ <=> (6Z,9Z)-Octadecadienoyl-CoA + 2 Ferricytochrome b5 + 2 H2O (R12167, EC 1.14.19.3). Catalysed by acyl-CoA 6-desaturase (Delta-6 desaturase): LOC308444841.
L-Palmitoylcarnitine => Palmitoyl-CoA. Palmitoyl-CoA + L-Carnitine <=> CoA + L-Palmitoylcarnitine (R01923, EC 2.3.1.21). Catalysed by carnitine O-palmitoyltransferase 2: CPT2 (308446657); carnitine O-palmitoyltransferase 1, muscle isoform: CPT1B (308442467).
(9Z,12Z,15Z,18Z,21Z)-Tetracosapentaenoyl-CoA => (6Z,9Z,12Z,15Z,18Z,21Z)-Tetracosahexaenoyl-CoA. (9Z,12Z,15Z,18Z,21Z)-Tetracosapentaenoyl-CoA + 2 Ferrocytochrome b5 + Oxygen + 2 H+ <=> (6Z,9Z,12Z,15Z,18Z,21Z)-Tetracosahexaenoyl-CoA + 2 Ferricytochrome b5 + 2 H2O (R11110, EC 1.14.19.3). Catalysed by acyl-CoA 6-desaturase (Delta-6 desaturase): LOC308444841.
(9Z,12Z,15Z,18Z)-Tetracosatetraenoyl-CoA => (6Z,9Z,12Z,15Z,18Z)-Tetracosapentaenoyl-CoA. (9Z,12Z,15Z,18Z)-Tetracosatetraenoyl-CoA + 2 Ferrocytochrome b5 + Oxygen + 2 H+ <=> (6Z,9Z,12Z,15Z,18Z)-Tetracosapentaenoyl-CoA + 2 Ferricytochrome b5 + 2 H2O (R11111, EC 1.14.19.3). Catalysed by acyl-CoA 6-desaturase (Delta-6 desaturase): LOC308444841.
Icosenoyl-CoA => (8Z,11Z)-Icosadienoyl-CoA. Icosenoyl-CoA + 2 Ferrocytochrome b5 + Oxygen + 2 H+ <=> (8Z,11Z)-Icosadienoyl-CoA + 2 Ferricytochrome b5 + 2 H2O (R12168, EC 1.14.19.3). Catalysed by acyl-CoA 6-desaturase (Delta-6 desaturase): LOC308444841.
(11Z,14Z,17Z)-Icosatrienoyl-CoA => (8Z,11Z,14Z,17Z)-Icosatetraenoyl-CoA. (11Z,14Z,17Z)-Icosatrienoyl-CoA + 2 Ferrocytochrome b5 + Oxygen + 2 H+ <=> (8Z,11Z,14Z,17Z)-Icosatetraenoyl-CoA + 2 Ferricytochrome b5 + 2 H2O (R12170, EC 1.14.19.3). Catalysed by acyl-CoA 6-desaturase (Delta-6 desaturase): LOC308444841.
(11Z,14Z)-Icosadienoyl-CoA => 8,11,14-Eicosatrienoyl-CoA. (11Z,14Z)-Icosadienoyl-CoA + 2 Ferrocytochrome b5 + Oxygen + 2 H+ <=> 8,11,14-Eicosatrienoyl-CoA + 2 Ferricytochrome b5 + 2 H2O (R12171, EC 1.14.19.3). Catalysed by acyl-CoA 6-desaturase (Delta-6 desaturase): LOC308444841.

Other genes on the map:
ELOVL5 (308440528): elongation of very long chain fatty acids protein 5 [K10244; EC 2.3.1.199]

Modules complete in this genome:
beta-Oxidation, acyl-CoA synthesis (M00086)
Fatty acid biosynthesis, elongation (M00083)
Fatty acid elongation in mitochondria (M00085)
beta-Oxidation (M00087)
